One subsystem of AGORA2 Escherichia coli P0299917 6, a genome-scale metabolic model of Escherichia coli P0299917 6, version 2.01: 13 reactions and 14 genes.

1. N-Acetylneuraminate lyase, EC 4.1.3.3
   N-acetylneuraminate => N-acetyl-D-mannosamine + Pyruvate  (cytosol)
   Genes: ECP02999176_RS18260
   Rhea 23299; KEGG R01811; MetaNetX MNXR95296

2. N-Acetyl-D-Mannosamine Kinase, EC 2.7.1.60
   N-acetyl-D-mannosamine + ATP => N-acetyl-D-mannosamine 6-phosphate(2-) + ADP + H+  (cytosol)
   Genes: ECP02999176_RS18245
   Rhea 25256; KEGG R02705; MetaNetX MNXR95805

3. N-acetylmannosamine 6-phosphate epimerase, EC 5.1.3.9
   N-acetyl-D-mannosamine 6-phosphate(2-) <=> N-acetyl-D-glucosamine 6-phosphate(2-)  (cytosol)
   Genes: ECP02999176_RS18250 or ECP02999176_RS23905
   MetaNetX MNXR81674

4. N-Acetylglucosamine-6-Phosphate Deacetylase, EC 3.5.1.25
   N-acetyl-D-glucosamine 6-phosphate(2-) + H2O => Acetate + D-Glucosamine 6-phosphate  (cytosol)
   Genes: ECP02999176_RS03605
   Rhea 22939; KEGG R02059; MetaNetX MNXR95528

5. Glucosamine-6-Phosphate Deaminase, EC 3.5.99.6
   D-Glucosamine 6-phosphate + H2O => D-Fructose 6-phosphate + Ammonium  (cytosol)
   Genes: ECP02999176_RS03610
   Rhea 12175; KEGG R00765; MetaNetX MNXR99905

6. Glutamine-Fructose-6-Phosphate Transaminase, EC 2.6.1.16
   D-Fructose 6-phosphate + L-glutamine => D-Glucosamine 6-phosphate + L-glutamate  (cytosol)
   Genes: 1116052.3.4134.peg
   MetaNetX MNXR100107

7. UDP-N-acetyl-D-glucosamine 2-epimerase (Hydrolysis), EC 3.2.1.183, 5.1.3.14, 5.1.3.7
   H2O + UDP-N-acetyl-alpha-D-glucosamine(2-) <=> N-acetyl-D-mannosamine + H+ + UDP  (cytosol)
   Genes: ECP02999176_RS21160
   KEGG R00414; MetaNetX MNXR105025

8. UDP-N-Acetylglucosamine Diphosphorylase, EC 2.7.7.23
   N-Acetyl-D-glucosamine 1-phosphate + H+ + UTP => Diphosphate + UDP-N-acetyl-alpha-D-glucosamine(2-)  (cytosol)
   Genes: 1116052.3.4135_5_4.peg
   MetaNetX MNXR105033

9. UDP-N-acetylglucosamine 2-epimerase, EC 5.1.3.14
   UDP-N-acetyl-alpha-D-glucosamine(2-) <=> UDP-N-acetyl-D-mannosamine  (cytosol)
   Genes: ECP02999176_RS21160
   MetaNetX MNXR55976

10. UDP-N-acetyl-D-mannosamine oxidoreductase, EC 1.1.1.336
   H2O + 2 NAD+ + UDP-N-acetyl-D-mannosamine => 3 H+ + 2 NADH + UDP-N-acetyl-D-mannosaminouronate  (cytosol)
   Genes: ECP02999176_RS21165
   MetaNetX MNXR55975

11. UDP-N-Acetylglucosamine 4-Epimerase, EC 5.1.3.7
   UDP-N-acetyl-alpha-D-glucosamine(2-) <=> UDP-N-acetyl-D-galactosamine(2-)  (cytosol)
   Genes: ECP02999176_RS04030 or (ECP02999176_RS04030 or ECP02999176_RS11980)
   MetaNetX MNXR55978

12. UDP-N-acetylglucosamine acyltransferase, EC 2.3.1.129
   (R)-3-Hydroxytetradecanoyl-[acyl-carrier protein] + UDP-N-acetyl-alpha-D-glucosamine(2-) <=> acyl carrier protein + UDP-3-O-(3-hydroxytetradecanoyl)-N-acetylglucosamine  (cytosol)
   Genes: ECP02999176_RS00890
   MetaNetX MNXR38095

13. UDP-N-acetylglucosamine 1-carboxyvinyltransferase (EC 2.5.1.7)
   Phosphoenolpyruvate + UDP-N-acetyl-alpha-D-glucosamine(2-) <=> phosphate + UDP-N-acetyl-3-O-(1-carboxyvinyl)-D-glucosamine  (cytosol)
   Genes: ECP02999176_RS18110
   MetaNetX MNXR55980

Genes: ECP02999176_RS18260, ECP02999176_RS03605, ECP02999176_RS18250, ECP02999176_RS23905, ECP02999176_RS18245, ECP02999176_RS03610, 1116052.3.4134.peg, ECP02999176_RS21165, ECP02999176_RS21160, ECP02999176_RS04030, ECP02999176_RS11980, ECP02999176_RS00890, ECP02999176_RS18110, 1116052.3.4135_5_4.peg

Subsystem: Aminosugar metabolism